# Cardiolipin Biosynthesis CL(10:0/i-18:0/20:0/i-21:0) (PW183792)

Organism: Homo sapiens
Category: Metabolic

## Summary
Cardiolipin (CL) is an important component of the inner mitochondrial membrane where it constitutes about 20% of the total lipid composition. It is essential for the optimal function of numerous enzymes that are involved in mitochondrial energy metabolism (Wikipedia). Cardiolipin biosynthesis occurs mainly in the mitochondria, but there also exists an alternative synthesis route for CDP-diacylglycerol that takes place in the endoplasmic reticulum. This second route may supplement this pathway. All membrane-localized enzymes are coloured dark green in the image. First, dihydroxyacetone phosphate (or glycerone phosphate) from glycolysis is used by the cytosolic enzyme glycerol-3-phosphate dehydrogenase [NAD(+)] to synthesize sn-glycerol 3-phosphate. Second, the mitochondrial outer membrane enzyme glycerol-3-phosphate acyltransferase esterifies an acyl-group to the sn-1 position of sn-glycerol 3-phosphate to form 1-acyl-sn-glycerol 3-phosphate (lysophosphatidic acid or LPA). Third, the enzyme 1-acyl-sn-glycerol-3-phosphate acyltransferase converts LPA into phosphatidic acid (PA or 1,2-diacyl-sn-glycerol 3-phosphate) by esterifying an acyl-group to the sn-2 position of the glycerol backbone. PA is then transferred to the inner mitochondrial membrane to continue cardiolipin synthesis. Fourth, magnesium-dependent phosphatidate cytidylyltransferase catalyzes the conversion of PA into CDP-diacylglycerol. Fifth, CDP-diacylglycerol--glycerol-3-phosphate 3-phosphatidyltransferase synthesizes phosphatidylglycerophosphate (PGP). Sixth, phosphatidylglycerophosphatase and protein-tyrosine phosphatase dephosphorylates PGP to form phosphatidylglycerol (PG). Last, cardiolipin synthase catalyzes the synthesis of cardiolipin by transferring a phosphatidyl group from a second CDP-diacylglycerol to PG. It requires a divalent metal cation cofactor.

## References
PMID 16678169, PMID 21173190, PMID 22409430, PMID 18238778, PMID 16460752